A KEGG organism pathway
Organism: Ehrlichia japonica (Prokaryotes > Bacteria > Alphaproteobacteria > Ehrlichia)
Derived from the reference map by orthology, which does not show that the pathway is active here.

## Reaction sequence 1
Step 1: Oxaloacetate + Acetyl-CoA => Citrate. Citrate + CoA <=> Acetyl-CoA + H2O + Oxaloacetate (R00351, EC 2.3.3.1). Catalysed by citrate synthase: gltA (EHF_0939).
Step 2: Citrate => Isocitrate. Citrate <=> cis-Aconitate + H2O (R01325, EC 4.2.1.3). Catalysed by aconitate hydratase A / 2-methylisocitrate dehydratase: acnA (EHF_0145). Then: Isocitrate <=> cis-Aconitate + H2O (R01900, EC 4.2.1.3). Catalysed by aconitate hydratase A / 2-methylisocitrate dehydratase: acnA. Alternatively: Citrate <=> Isocitrate (R01324, EC 4.2.1.3). Catalysed by aconitate hydratase A / 2-methylisocitrate dehydratase: acnA.
Step 3: Isocitrate => 2-Oxoglutarate. Isocitrate + NADP+ <=> Oxalosuccinate + NADPH + H+ (R01899, EC 1.1.1.42). Catalysed by isocitrate dehydrogenase: icd (EHF_0073). Then: Oxalosuccinate <=> 2-Oxoglutarate + CO2 (R00268, EC 1.1.1.42). Catalysed by isocitrate dehydrogenase: icd. Alternatively: Isocitrate + NADP+ <=> 2-Oxoglutarate + CO2 + NADPH + H+ (R00267, EC 1.1.1.42). Catalysed by isocitrate dehydrogenase: icd.

## Reaction sequence 2
Step 1: L-Glutamate => N-Acetyl-L-glutamate. Acetyl-CoA + L-Glutamate <=> CoA + N-Acetyl-L-glutamate (R00259, EC 2.3.1.1). Catalysed by glutamate N-acetyltransferase / amino-acid N-acetyltransferase: argJ (EHF_0601).
Step 2: N-Acetyl-L-glutamate => N-Acetyl-L-glutamate 5-phosphate. ATP + N-Acetyl-L-glutamate <=> ADP + N-Acetyl-L-glutamate 5-phosphate (R02649, EC 2.7.2.8). Catalysed by acetylglutamate kinase: argB (EHF_0533).
Step 3: N-Acetyl-L-glutamate 5-phosphate => N-Acetyl-L-glutamate 5-semialdehyde. N-Acetyl-L-glutamate 5-semialdehyde + Orthophosphate + NADP+ <=> N-Acetyl-L-glutamate 5-phosphate + NADPH + H+ (R03443, EC 1.2.1.38). Catalysed by N-acetyl-gamma-glutamyl-phosphate reductase: argC (EHF_0154).
Step 4: N-Acetyl-L-glutamate 5-semialdehyde => N-Acetylornithine. N-Acetylornithine + 2-Oxoglutarate <=> N-Acetyl-L-glutamate 5-semialdehyde + L-Glutamate (R02283, EC 2.6.1.11). Catalysed by acetylornithine/N-succinyldiaminopimelate aminotransferase: argD (EHF_0774).
Step 5: N-Acetylornithine => L-Ornithine. N-Acetylornithine + L-Glutamate <=> L-Ornithine + N-Acetyl-L-glutamate (R02282, EC 2.3.1.35). Catalysed by glutamate N-acetyltransferase / amino-acid N-acetyltransferase: argJ.

## Further reactions
* L-Aspartate => 4-Phospho-L-aspartate. ATP + L-Aspartate <=> ADP + 4-Phospho-L-aspartate (R00480, EC 2.7.2.4). Catalysed by aspartate kinase: EHF_0167.
* 4-Phospho-L-aspartate => L-Aspartate 4-semialdehyde. L-Aspartate 4-semialdehyde + Orthophosphate + NADP+ <=> 4-Phospho-L-aspartate + NADPH + H+ (R02291, EC 1.2.1.11). Catalysed by aspartate-semialdehyde dehydrogenase: asd (EHF_0014).
* Links 2-Oxoglutarate + L-Phenylalanine and L-Glutamate + Phenylpyruvate. L-Phenylalanine + 2-Oxoglutarate <=> Phenylpyruvate + L-Glutamate (R00694, EC 2.6.1.1). Catalysed by aspartate aminotransferase: EHF_0643.
* Links 2-Oxoglutarate + L-Tyrosine and L-Glutamate + 3-(4-Hydroxyphenyl)pyruvate. L-Tyrosine + 2-Oxoglutarate <=> 3-(4-Hydroxyphenyl)pyruvate + L-Glutamate (R00734, EC 2.6.1.1). Catalysed by aspartate aminotransferase: EHF_0643.
* 2-Oxoglutarate => Succinyl-CoA. 2-Oxoglutarate + CoA + NAD+ <=> Succinyl-CoA + CO2 + NADH + H+ (R08549, EC 1.2.1.105). Catalysed by 2-oxoglutarate dehydrogenase E1 component: sucA (EHF_0730); dihydrolipoyl dehydrogenase: EHF_0453, EHF_0860; 2-oxoglutarate dehydrogenase E2 component (dihydrolipoamide succinyltransferase): sucB (EHF_0117).
* 2-Oxoadipate => Glutaryl-CoA. 2-Oxoadipate + CoA + NAD+ <=> Glutaryl-CoA + CO2 + NADH + H+ (R01933, EC 1.2.1.-). Catalysed by dihydrolipoyl dehydrogenase: EHF_0453, EHF_0860; 2-oxoglutarate dehydrogenase E2 component (dihydrolipoamide succinyltransferase): sucB.
* Pyruvate => Acetyl-CoA. Pyruvate + CoA + NAD+ <=> Acetyl-CoA + CO2 + NADH + H+ (R00209, EC 1.2.1.104). Catalysed by pyruvate dehydrogenase E1 component subunit alpha: pdhA (EHF_0194); pyruvate dehydrogenase E1 component subunit beta: EHF_0914; dihydrolipoyl dehydrogenase: EHF_0453, EHF_0860; pyruvate dehydrogenase E2 component (dihydrolipoyllysine-residue acetyltransferase): EHF_0947.
* 3-Methyl-2-oxobutanoic acid => 2-Methylpropanoyl-CoA. 3-Methyl-2-oxobutanoic acid + CoA + NAD+ <=> 2-Methylpropanoyl-CoA + CO2 + NADH + H+ (R01210, EC 1.2.1.25). Catalysed by dihydrolipoyl dehydrogenase: EHF_0453, EHF_0860.
* (S)-3-Methyl-2-oxopentanoic acid => (S)-2-Methylbutanoyl-CoA. (S)-3-Methyl-2-oxopentanoic acid + CoA + NAD+ <=> (S)-2-Methylbutanoyl-CoA + CO2 + NADH + H+ (R03171, EC 1.2.1.25). Catalysed by dihydrolipoyl dehydrogenase: EHF_0453, EHF_0860.
* Oxaloacetate <=> L-Aspartate. L-Aspartate + 2-Oxoglutarate <=> Oxaloacetate + L-Glutamate (R00355, EC 2.6.1.1). Catalysed by aspartate aminotransferase: EHF_0643.
* 4-Methyl-2-oxopentanoate => 3-Methylbutanoyl-CoA. 4-Methyl-2-oxopentanoate + CoA + NAD+ <=> 3-Methylbutanoyl-CoA + CO2 + NADH + H+ (R01651, EC 1.2.1.25). Catalysed by dihydrolipoyl dehydrogenase: EHF_0453, EHF_0860.

The pathway described above: 2-Oxocarboxylic acid metabolism - Ehrlichia japonica
KEGG pathway ehh01210
Class: Pathway map

2-Oxocarboxylic acids, also called 2-oxo acids and alpha-keto acids, are the most elementary set of metabolites that includes pyruvate (2-oxopropanoate), 2-oxobutanoate, oxaloacetate (2-oxosuccinate) and 2-oxoglutarate. This diagram illustrates the architecture of chain extension and modification reaction modules for 2-oxocarboxylic acids. The chain extension module RM001 is a tricarboxylic pathway where acetyl-CoA derived carbon is used to extend the chain length by one. The chain modification modules RM002 (including RM032) and RM033, together with a reductive amination step (RC00006 or RC00036), generate basic and branched-chain amino acids, respectively. The modification module RM030 is used in the biosynthesis of glucosinolates, a class of plant secondary metabolites, for conversion to oxime followed by addition of thio-glucose moiety. Furthermore, the chain extension from 2-oxoadipate to 2-oxosuberate is followed by coenzyme B biosynthesis in methonogenic archaea.

## Modules complete in this genome
* Ornithine biosynthesis, glutamate => ornithine (M00028)
* Citrate cycle, first carbon oxidation, oxaloacetate => 2-oxoglutarate (M00010)
* Citrate cycle, second carbon oxidation, 2-oxoglutarate => oxaloacetate (M00011)
* Pyruvate oxidation, pyruvate => acetyl-CoA (M00307)
